A KEGG organism pathway
Organism: Novosphingobium sp. P6W (Prokaryotes > Bacteria > Alphaproteobacteria > Novosphingobium)
Projected from a reference pathway through KEGG orthologs, so not all of it need apply to this organism.
Only part of this genome's gene assignments is listed here.

[Reaction sequence 1]
1. D-Fructose 6-phosphate <=> D-Mannose 6-phosphate. D-Mannose 6-phosphate <=> D-Fructose 6-phosphate (R00772, EC 5.3.1.8). Catalysed by mannose-6-phosphate isomerase: TQ38_003090, TQ38_006020, TQ38_029030.
2. D-Mannose 6-phosphate <=> D-Mannose 1-phosphate (R01818, EC 5.4.2.8). Catalysed by phosphomannomutase: TQ38_016220.
3. D-Mannose 1-phosphate => GDP-mannose. GTP + D-Mannose 1-phosphate <=> Diphosphate + GDP-mannose (R00885, EC 2.7.7.13). Catalysed by mannose-1-phosphate guanylyltransferase: TQ38_003085, TQ38_006015, TQ38_029020.

[Reaction sequence 2]
1. GDP-mannose => GDP-4-dehydro-6-deoxy-D-mannose. GDP-mannose <=> GDP-4-dehydro-6-deoxy-D-mannose + H2O (R00888, EC 4.2.1.47). Catalysed by GDPmannose 4,6-dehydratase: gmd (TQ38_029135).
2. GDP-4-dehydro-6-deoxy-D-mannose => GDP-L-fucose. GDP-L-fucose + NADP+ <=> GDP-4-dehydro-6-deoxy-D-mannose + NADPH + H+ (R05692, EC 1.1.1.271). Catalysed by GDP-L-fucose synthase: TQ38_029140.

[Further reactions]
* D-Fructose => D-Fructose 6-phosphate. ATP + D-Fructose <=> ADP + D-Fructose 6-phosphate (R00760, EC 2.7.1.4). Catalysed by fructokinase: TQ38_014195.
* D-Fructose 1,6-bisphosphate => D-Fructose 6-phosphate. D-Fructose 1,6-bisphosphate + H2O <=> D-Fructose 6-phosphate + Orthophosphate (R00762, EC 3.1.3.11). Catalysed by fructose-1,6-bisphosphatase I: TQ38_024055; fructose-1,6-bisphosphatase II / sedoheptulose-1,7-bisphosphatase: glpX (TQ38_016160).
* D-Fructose 1,6-bisphosphate <=> D-Glyceraldehyde 3-phosphate. D-Fructose 1,6-bisphosphate <=> Glycerone phosphate + D-Glyceraldehyde 3-phosphate (R01068, EC 4.1.2.13). Catalysed by fructose-bisphosphate aldolase, class I: TQ38_007705.
* D-Glyceraldehyde 3-phosphate <=> Glycerone phosphate (R01015, EC 5.3.1.1). Catalysed by triosephosphate isomerase (TIM): TQ38_008410.
* D-Fructose 1-phosphate <=> Glycerone phosphate + D-Glyceraldehyde (R02568, EC 4.1.2.13). Catalysed by fructose-bisphosphate aldolase, class I: TQ38_007705.
* D-Fructose 1-phosphate => D-Fructose 1,6-bisphosphate. ATP + D-Fructose 1-phosphate <=> ADP + D-Fructose 1,6-bisphosphate (R13203, EC 2.7.1.56). Catalysed by 1-phosphofructokinase: pfkB (TQ38_024075).
* D-Fructose => D-Fructose 1-phosphate. Protein N(pi)-phospho-L-histidine + D-Fructose <=> Protein histidine + D-Fructose 1-phosphate (R03232, EC 2.7.1.202). Catalysed by fructose PTS system EIIBC or EIIC component: TQ38_024080.
* D-Mannose => D-Mannose 6-phosphate. Protein N(pi)-phospho-L-histidine + D-Mannose <=> Protein histidine + D-Mannose 6-phosphate (R02630, EC 2.7.1.191). Catalysed by mannose PTS system EIIA component: TQ38_010425.
* L-Rhamnose <=> L-Rhamnulose (R02437, EC 5.3.1.14). Catalysed by L-rhamnose isomerase / sugar isomerase: TQ38_019065, TQ38_027605.
* 2,4-Diketo-3-deoxy-L-fuconate => (S)-Lactate. 2,4-Diketo-3-deoxy-L-fuconate + H2O <=> (S)-Lactate + Pyruvate (R10691, EC 3.7.1.26). Catalysed by 2,4-didehydro-3-deoxy-L-rhamnonate hydrolase: TQ38_019190.
* D-Sorbitol <=> D-Fructose. D-Sorbitol + NAD+ <=> D-Fructose + NADH + H+ (R00875, EC 1.1.1.-). Catalysed by galactitol 2-dehydrogenase / sorbitol dehydrogenase: TQ38_022975.
* D-Allose 6-phosphate <=> D-Allulose 6-phosphate (R09030, EC 5.3.1.6). Catalysed by ribose 5-phosphate isomerase B: rpiB (TQ38_010070).
* L-Fucose => L-Fucono-1,5-lactone. L-Fucose + NAD+ <=> L-Fucono-1,5-lactone + NADH + H+ (R08926, EC 1.1.1.122). Catalysed by D-threo-aldose 1-dehydrogenase: TQ38_019205.
* L-Fucono-1,5-lactone => L-Fuconate. L-Fucono-1,5-lactone + H2O <=> L-Fuconate (R10689, EC 3.1.1.120). Catalysed by L-fucono-1,5-lactonase: TQ38_019200.
* 2-Dehydro-3-deoxy-L-fuconate => 2,4-Diketo-3-deoxy-L-fuconate. 2-Dehydro-3-deoxy-L-fuconate + NAD+ <=> 2,4-Diketo-3-deoxy-L-fuconate + NADH + H+ (R10690, EC 1.1.1.434). Catalysed by 2-dehydro-3-deoxy-L-fuconate 4-dehydrogenase: TQ38_019185.

[Other genes on the map]
* TQ38_019115: L-rhamnose mutarotase [K29028; EC 5.1.3.29]

This pathway is Fructose and mannose metabolism - Novosphingobium sp. P6W.
KEGG pathway nov00051
Class: Metabolism > Carbohydrate metabolism

[Modules complete in this genome]
* GDP-L-Fuc biosynthesis, GDP-Man => GDP-L-Fuc (M01016)
* GDP-Man biosynthesis, Fru-6P => GDP-Man (M01000)
